Nucleotide interconversion in Campylobacter jejuni jejuni NCTC 11168
Subsystem of AGORA2 Campylobacter jejuni jejuni NCTC 11168, a genome-scale metabolic model of Campylobacter jejuni jejuni NCTC 11168, version 2.01. It holds 45 reactions and 21 genes.

- AMP + ATP ⇌ 2 ADP in the cytosol. Adenylate Kinase (EC 2.7.4.3), encoded by 192222.6.631_17.peg. Rhea 12976; KEGG R00127; MetaNetX MNXR95450.
- AMP + triphosphate(5-) ⇌ ADP + Diphosphate in the cytosol. adenylate kinase (Inorganic triphosphate) (EC 2.7.4.3), encoded by 192222.29.peg.626. MetaNetX MNXR480.
- AMP + GTP ⇌ ADP + GDP in the cytosol. Adentylate Kinase (GTP) (EC 2.7.4.10, 2.7.4.4), encoded by 192222.6.631_17.peg. MetaNetX MNXR95452.
- Adenylylselenate + ATP → 3-Phosphoadenylylselenate + ADP + H+ in the cytosol. Adenylyl-Selenate Kinase (EC 2.7.1.25), encoded by 192222.29.peg.1385. MetaNetX MNXR68294.
- L-aspartate + GTP + IMP → N6-(1,2-Dicarboxyethyl)-AMP + GDP + 2 H+ + phosphate in the cytosol. Adenylosuccinate Synthase (EC 6.3.4.4), encoded by 192222.6.1478.peg. Rhea 15756; KEGG R01135; MetaNetX MNXR95495.
- H2O + adenosine 3,5-bismonophosphate(4-) → AMP + phosphate in the cytosol. 3, 5-Bisphosphate Nucleotidase (EC 3.1.3.7, 3.1.3.97), encoded by 192222.29.peg.1646. Rhea 10043; KEGG R00188; MetaNetX MNXR96321.
- ATP + dGMP ⇌ ADP + dGDP in the cytosol. Deoxyguanylate Kinase (dGMP:ATP) (EC 2.7.4.12, 2.7.4.13, 2.7.4.8), encoded by 192222.29.peg.1149. Rhea 12700; KEGG R02090; MetaNetX MNXR97320.
- AMP + dGTP ⇌ ADP + dGDP in the cytosol. adenylate kinase (dGTP), encoded by 192222.6.631_17.peg.
- ATP + dGDP ⇌ ADP + dGTP in the cytosol. Nucleoside-Diphosphate Kinase (ATP:dGDP) (EC 2.7.4.6), encoded by 192222.29.peg.321. Rhea 27693; KEGG R01857; MetaNetX MNXR96118.
- Guanosine + H2O → Guanine + D-ribose in the cytosol. Guanosine ribohydrolase (EC 3.2.2.1), encoded by 192222.29.peg.329. MetaNetX MNXR69180.
- H2O + IMP + NAD+ → H+ + NADH + Xanthosine 5-phosphate in the cytosol. IMP Dehydrogenase (EC 1.1.1.205), encoded by 192222.6.1231_19.peg. Rhea 11711; KEGG R01130; MetaNetX MNXR100830.
- ATP + L-glutamine + H2O + Xanthosine 5-phosphate → AMP + L-glutamate + GMP + 2 H+ + Diphosphate in the cytosol. GMP Synthase (EC 6.3.5.2), encoded by 192222.6.1040_17.peg. Rhea 11683; KEGG R01231; MetaNetX MNXR100384.
- ATP + GMP ⇌ ADP + GDP in the cytosol. Guanylate Kinase (GMP:ATP) (EC 2.7.4.8), encoded by 192222.29.peg.1149. Rhea 20783; KEGG R00332; MetaNetX MNXR100144.
- dATP + GMP ⇌ dADP + GDP in the cytosol. guanylate kinase (GMPdATP) (EC 2.7.4.8), encoded by 192222.29.peg.1149. MetaNetX MNXR69139.
- AMP + dATP ⇌ ADP + dADP in the cytosol. adenylate kinase (dATP), encoded by 192222.6.631_17.peg.
- ATP + dADP ⇌ ADP + dATP in the cytosol. Nucleoside-Diphosphate Kinase (ATP:dADP) (EC 2.7.4.6), encoded by 192222.29.peg.321. Rhea 27677; KEGG R01137; MetaNetX MNXR101940.
- ATP + dAMP(2-) ⇌ ADP + dADP in the cytosol. ATP:AMP Phosphotransferase Ec:2.7.4.11, encoded by 192222.29.peg.626. MetaNetX MNXR68634.
- H2O + Inosine → Hypoxanthine + D-ribose in the cytosol. Inosine hydrolase (EC 3.2.2.8), encoded by 192222.29.peg.329. MetaNetX MNXR69281.
- ATP + GDP ⇌ ADP + GTP in the cytosol. Nucleoside-Diphosphate Kinase (ATP:GDP) (EC 2.7.4.6), encoded by 192222.29.peg.321. Rhea 27689; KEGG R00330; MetaNetX MNXR96119.
- ATP + UDP ⇌ ADP + UTP in the cytosol. Nucleoside-Diphosphate Kinase (ATP:UDP) (EC 2.7.4.6), encoded by 192222.6.324_16.peg. Rhea 25101; KEGG R00156; MetaNetX MNXR101935.
- ATP + Ammonium + UTP → ADP + CTP + 2 H+ + phosphate in the cytosol. CTP Synthase (NH3) (EC 6.3.4.2), encoded by 192222.29.peg.27. Rhea 16600; KEGG R00571; MetaNetX MNXR96944.
- AMP + CTP ⇌ ADP + CDP in the cytosol. adenylate kinase (CTP), encoded by 192222.6.631_17.peg.
- ATP + CDP ⇌ ADP + CTP in the cytosol. Nucleoside-Diphosphate Kinase (ATP:CDP) (EC 2.7.4.6), encoded by 192222.29.peg.321. Rhea 25240; KEGG R00570; MetaNetX MNXR101936.
- CTP + H2O + H+ → Ammonium + UTP in the cytosol. dCTP deaminase (EC 3.5.4.13), encoded by 192222.29.peg.1263. MetaNetX MNXR82167.
- AMP + UTP ⇌ ADP + UDP in the cytosol. Uridine triphosphate:AMP phosphotransferase (EC 2.7.4.10), encoded by 192222.6.631_17.peg. MetaNetX MNXR73615.
- CDP + Reduced thioredoxin → dCDP + H2O + Oxidized thioredoxin in the cytosol. Ribonucleoside-Diphosphate Reductase (CDP) (EC 1.17.4.1), encoded by 192222.29.peg.222 or 192222.29.peg.24. KEGG R02024; MetaNetX MNXR104064.
- AMP + dCTP ⇌ ADP + dCDP in the cytosol. adenylate kinase (dCTP), encoded by 192222.6.631_17.peg.
- ATP + dCDP ⇌ ADP + dCTP in the cytosol. Nucleoside-Diphosphate Kinase (ATP:dCDP) (EC 2.7.4.6), encoded by 192222.29.peg.321. Rhea 27681; KEGG R02326; MetaNetX MNXR101939.
- dCTP + H2O + H+ → dUTP + Ammonium in the cytosol. dCTP deaminase (EC 3.5.4.13), encoded by 192222.29.peg.1263. Rhea 22683; KEGG R02325; MetaNetX MNXR97201.
- AMP + dUTP ⇌ ADP + dUDP in the cytosol. adenylate kinase (dUTP), encoded by 192222.6.631_17.peg.
- ATP + dUDP ⇌ ADP + dUTP in the cytosol. Nucleoside-Diphosphate Kinase (ATP:dUDP) (EC 2.7.4.6), encoded by 192222.29.peg.321. Rhea 28585; KEGG R02331; MetaNetX MNXR101938.
- ATP + dUMP ⇌ ADP + dUDP in the cytosol. ATP:dUMP Phosphotransferase (EC 3.2.1.18), encoded by 192222.29.peg.1246. MetaNetX MNXR70065.
- ATP + IDP(3-) ⇌ ADP + ITP(3-) in the cytosol. Nucleoside-Diphosphate Kinase (ATP:IDP) (EC 2.7.4.6), encoded by 192222.29.peg.321. Rhea 30350; KEGG R00722; MetaNetX MNXR101941.
- H2O + Guanosine 3,5-bis(diphosphate) → GDP + Diphosphate in the cytosol. guanosine-3,5-bis(diphosphate) 3-diphosphatase (EC 3.1.7.2), encoded by 192222.29.peg.1244. MetaNetX MNXR69771.
- ADP + Reduced thioredoxin → dADP + H2O + Oxidized thioredoxin in the cytosol. Ribonucleoside-Diphosphate Reductase (ADP) (EC 1.17.4.1), encoded by 192222.29.peg.222 or 192222.29.peg.24. KEGG R02017; MetaNetX MNXR104060.
- GDP + Reduced thioredoxin → dGDP + H2O + Oxidized thioredoxin in the cytosol. Ribonucleoside-Diphosphate Reductase (GDP) (EC 1.17.4.1), encoded by 192222.29.peg.222 or 192222.29.peg.24. KEGG R02019; MetaNetX MNXR104062.
- Reduced thioredoxin + UDP → dUDP + H2O + Oxidized thioredoxin in the cytosol. Ribonucleoside-Diphosphate Reductase (UDP) (EC 1.17.4.1), encoded by 192222.29.peg.222 or 192222.29.peg.24. KEGG R02018; MetaNetX MNXR104066.
- ATP + H+ + sulfate → 5-adenylyl sulfate(2-) + Diphosphate in the cytosol. Sulfate Adenylyltransferase (EC 2.7.7.4), encoded by 192222.6.1028_11.peg or 192222.6.1029_4.peg. KEGG R00529; MetaNetX MNXR104240.
- 5-adenylyl sulfate(2-) + ATP → ADP + H+ + Phosphoadenosine phosphosulfate in the cytosol. Adenylyl-Sulfate Kinase (EC 2.7.1.25), encoded by 192222.6.1396.peg. Rhea 24155; KEGG R00509; MetaNetX MNXR95159.
- dUMP + FADH2 + 5,10-Methylenetetrahydrofolate → dTMP + FAD + 5,6,7,8-Tetrahydrofolate in the cytosol. thymidylate synthase  (Flavin-dependent, NAD) (EC 2.1.1.148), no gene assigned. MetaNetX MNXR91762.
- ATP + dTMP → ADP + dTDP in the cytosol. DTMP Kinase (EC 2.7.4.12, 2.7.4.13, 2.7.4.9), encoded by 192222.29.peg.748. Rhea 13520; KEGG R02094; MetaNetX MNXR97804.
- AMP + dTTP ⇌ ADP + dTDP in the cytosol. adenylate kinase (dTTP), encoded by 192222.6.631_17.peg.
- ATP + dTDP ⇌ ADP + dTTP in the cytosol. Nucleoside-Diphosphate Kinase (ATP:dTDP) (EC 2.7.4.6), encoded by 192222.29.peg.321. Rhea 27685; KEGG R02093; MetaNetX MNXR101937.
- ATP + UMP ⇌ ADP + UDP in the cytosol. UMP Kinase (EC 2.7.4.14, 2.7.4.22, 2.7.4.4), encoded by 192222.29.peg.1246. KEGG R00158; MetaNetX MNXR105118.
- H2O + xanthosine → D-ribose + Xanthine in the cytosol. Xanthosine hydrolase (EC 3.2.2.8), encoded by 192222.29.peg.329. MetaNetX MNXR70077.